Pyrimidine synthesis in Eubacterium rectale ERR2221160
Subsystem of AGORA2 Eubacterium rectale ERR2221160, a genome-scale metabolic model of Eubacterium rectale ERR2221160, version 2.01. It holds 12 reactions and 18 genes.

- 2 ATP + L-glutamine + Water + Bicarbonate → 2 ADP + Carbamoyl phosphate + L-glutamate + 2 proton + hydrogenphosphate in the cytosol. Carbamoyl-Phosphate Synthase (Glutamine-Hydrolysing) (EC 6.3.5.5), encoded by ERR2221160.contigs.RAST.CDS.3071 and ERR2221160.contigs.RAST.CDS.3072.
- L-aspartate + Carbamoyl phosphate → N-Carbamoyl-L-aspartate + proton + hydrogenphosphate in the cytosol. aspartate carbamoyltransferase (EC 2.1.3.2), encoded by ERR2221160.contigs.RAST.CDS.2167 or ERR2221160.contigs.RAST.CDS.2168.
- (S)-dihydroorotate + Water ⇌ N-Carbamoyl-L-aspartate + proton in the cytosol. Dihydroorotase (EC 3.5.2.3), encoded by ERR2221160.contigs.RAST.CDS.1460.
- ATP + L-glutamine + Water + UTP → ADP + CTP + L-glutamate + 2 proton + hydrogenphosphate in the cytosol. CTP Synthase (Glutamine) (EC 6.3.4.2), encoded by ERR2221160.contigs.RAST.CDS.3033.
- (S)-dihydroorotate + Ubiquinone-8 → Orotate + Ubiquinol-8 in the cytosol. dihydoorotic acid dehydrogenase (quinone8) (EC 1.3.5.2), encoded by ERR2221160.contigs.RAST.CDS.1870 and ERR2221160.contigs.RAST.CDS.1869.
- Orotate + 5-Phospho-alpha-D-ribose 1-diphosphate → Orotidine 5-phosphate + Diphosphate in the cytosol. Orotidine-5-phosphate pyrophosphate phosphoribosyltransferase (EC 2.4.2.10), encoded by ERR2221160.contigs.RAST.CDS.2677.
- proton + Orotidine 5-phosphate → Carbon dioxide + UMP in the cytosol. Orotidine-5-Phosphate Decarboxylase (EC 4.1.1.23), encoded by ERR2221160.contigs.RAST.CDS.1868.
- (S)-dihydroorotate + Menaquinone 8 → Menaquinol 8 + Orotate in the cytosol. dihydroorotic acid (menaquinone-8) (EC 1.3.5.2), encoded by ERR2221160.contigs.RAST.CDS.1870 and ERR2221160.contigs.RAST.CDS.1869.
- ATP + Uridine → ADP + proton + UMP in the cytosol. Uridine Kinase (ATP:Uridine) (EC 2.7.1.213, 2.7.1.48), encoded by ERR2221160.contigs.RAST.CDS.2161.
- GTP + Uridine → GDP + proton + UMP in the cytosol. uridine kinase (GTP:Uridine) (EC 2.7.1.48), encoded by ERR2221160.contigs.RAST.CDS.2161.
- ITP(3-) + Uridine → proton + IDP(3-) + UMP in the cytosol. uridine kinase (ITP:Uridine) (EC 2.7.1.48), encoded by ERR2221160.contigs.RAST.CDS.2161.
- alpha-D-Ribose 5-phosphate + uracil ⇌ Water + Pseudouridine 5-phosphate in the cytosol. yUMP synthetase (EC 4.2.1.70), encoded by ((ERR2221160.contigs.RAST.CDS.2489 or ERR2221160.contigs.RAST.CDS.334) and ERR2221160.contigs.RAST.CDS.3482) or (ERR2221160.contigs.RAST.CDS.3695 and ERR2221160.contigs.RAST.CDS.1796 and ERR2221160.contigs.RAST.CDS.1798 and unknown genes and ERR2221160.contigs.RAST.CDS.1965).